AGORA2 Acinetobacter baumannii AB TG2031: Pyrimidine catabolism
Organism: Acinetobacter baumannii AB TG2031
8 reactions and 5 genes.

1. DUTP Diphosphatase, EC 3.6.1.-, 3.6.1.23, 3.6.1.9
   dUTP + Water => dUMP + proton + Diphosphate  (cytosol)
   Genes: B777_RS0114290

2. 5-Nucleotidase (dUMP), EC 3.1.3.5, 3.1.3.89
   dUMP + Water => Deoxyuridine + hydrogenphosphate  (cytosol)
   Genes: B777_RS0117945 or (B777_RS0106075 or B777_RS0111750)

3. 5-Nucleotidase (dCMP), EC 3.1.3.5, 3.1.3.89
   dCMP + Water => Deoxycytidine + hydrogenphosphate  (cytosol)
   Genes: B777_RS0117945

4. 5-Nucleotidase (CMP), EC 3.1.3.5, 3.1.3.91
   CMP + Water => Cytidine + hydrogenphosphate  (cytosol)
   Genes: B777_RS0117945

5. pyrimidine nucleoside phosphorylase cytosine, EC 2.4.2.2
   cytosine + alpha-D-Ribose 1-phosphate <=> Cytidine + hydrogenphosphate  (cytosol)

6. 5-Nucleotidase (dTMP), EC 3.1.3.35, 3.1.3.5, 3.1.3.89
   dTMP + Water => hydrogenphosphate + Thymidine  (cytosol)
   Genes: B777_RS0117945

7. P1,P4-Bis(5-nucleosyl)-tetraphosphate nucleotidohydrolase, EC 3.6.1.17
   Water + P1,P4-Bis(5-uridyl) tetraphosphate; UppppU <=> 2 proton + UMP + UTP  (cytosol)
   Genes: B777_RS0117505

8. 5-Nucleotidase (UMP), EC 3.1.3.5
   Water + UMP => hydrogenphosphate + Uridine  (cytosol)
   Genes: B777_RS0117945